One subsystem of Pseudomonas_aeruginosa_W25637_SEED_model (liaochen1988/Source_code_for_Pseudomonas_Metabolomics_Paper), a genome-scale metabolic model of Pseudomonas aeruginosa: 14 reactions and 18 genes.
The model file names no subsystems; reactions are grouped by the subsystem or pathway that their identifiers have in BiGG, VMH, KEGG or MetaCyc, so a group may be only a fragment of its pathway.

reaction | equation | compartment | EC | gene rule | PMID
L-Tyrosine:2-oxoglutarate aminotransferase | 2-Oxoglutarate + L-Tyrosine <=> L-Glutamate + p-hydroxyphenylpyruvate | cytosol_0 | 2.6.1.1, 2.6.1.5, 2.6.1.57 | (fig|287.6634.peg.6864 or fig|287.6634.peg.3452 or fig|287.6634.peg.295 or fig|287.6634.peg.4741 or fig|287.6634.peg.6239 or fig|287.6634.peg.829) or fig|287.6634.peg.2036 or (fig|287.6634.peg.2943 and fig|287.6634.peg.2018) | -
4 Hydroxyphenylpyruvate oxygen oxidoreductase hydroxylating decarboxylating | O2 + p-hydroxyphenylpyruvate <=> CO2 + Homogentisate | cytosol_0 | 1.13.11.27 | (fig|287.6634.peg.3447 or fig|287.6634.peg.266) or (fig|287.6634.peg.3447 or fig|287.6634.peg.266) | -
chorismate pyruvate-lyase (4-hydroxybenzoate-forming) | Chorismate => Pyruvate + 4-Hydroxybenzoate | cytosol_0 | 4.1.3.40 | fig|287.6634.peg.6789 | -
solanesyl-diphosphate:4-hydroxybenzoate nonaprenyltransferase | 4-Hydroxybenzoate + Solanesyl diphosphate <=> PPi + H+ + Nonaprenyl-4-hydroxybenzoate | cytosol_0 | 2.5.1.39 | fig|287.6634.peg.6790 | -
all trans octaprenyl diphosphate 4 hydroxybenzoate 3 octaprenyltransferase | 4-Hydroxybenzoate + Farnesylfarnesylgeraniol => PPi + H+ + 3-Octaprenyl-4-hydroxybenzoate | cytosol_0 | 2.5.1.-, 2.5.1.39 | fig|287.6634.peg.6790 | -
3 octaprenyl 4 hydroxybenzoate carboxy lyase | H+ + 3-Octaprenyl-4-hydroxybenzoate => CO2 + 2-Octaprenylphenol | cytosol_0 | 4.1.1.- | fig|287.6634.peg.6631 | -
Chorismate hydroxymutase | Chorismate <=> Isochorismate | cytosol_0 | 5.4.4.2, 5.4.99.6 | fig|287.6634.peg.760 or fig|287.6634.peg.760 or fig|287.6634.peg.760 | -
1R 6R 6 hydroxy 2 succinylcyclohexa 2 4 diene 1 carboxylate hydrolyase 2 succinylbenzoate forming | SHCHC => H2O + Succinylbenzoate | cytosol_0 | 4.2.1.113 | fig|287.6634.peg.3344 | -
O-Succinylbenzoate:CoA ligase (AMP-forming) | ATP + Succinylbenzoate + CoA => PPi + AMP + H+ + Succinylbenzoyl-CoA | cytosol_0 | 6.2.1.26 | unknown gene | -
4 2 carboxyphenyl 4 oxobutanoyl CoA dehydratase cyclizing | H+ + Succinylbenzoyl-CoA => H2O + 1,4-Dihydroxy-2-naphthoyl-CoA | cytosol_0 | 4.1.3.36 | fig|287.6634.peg.4645 | -
S adenosyl L methionine 3 all trans octaprenylbenzene 1 2 diol 2 O methyltransferase | S-Adenosyl-L-methionine + 2-Octaprenyl-6-hydroxyphenol <=> S-Adenosyl-homocysteine + H+ + 2-Octaprenyl-6-methoxyphenol | cytosol_0 | 2.1.1.222 | fig|287.6634.peg.2012 | -
3-demethylubiquinone-9 3-o-methyltransferase | S-Adenosyl-L-methionine + 2-Octaprenyl-3-methyl-5-hydroxy-6-methoxy-1,4-benzoquinone <=> S-Adenosyl-homocysteine + H+ + Ubiquinone-8 | cytosol_0 | 2.1.1.64 | fig|287.6634.peg.2012 | -
rxn03397_c0 | 2-Octaprenyl-6-methoxy-1,4-benzoquinone + S-Adenosyl-L-methionine => 2-Octaprenyl-3-methyl-6-methoxy-1,4-benzoquinone + H+ + S-Adenosyl-homocysteine | cytosol_0 | 2.1.1.201 | unknown gene | -
2 Octaprenyl 3 methyl 6 methoxy 1 4 benzoquinone NADPH2 oxygen oxidoreductase | O2 + H+ + 2-Octaprenyl-3-methyl-6-methoxy-1,4-benzoquinone + NADPH => NADP + 2-Octaprenyl-3-methyl-5-hydroxy-6-methoxy-1,4-benzoquinone + H2O | cytosol_0 | 1.14.13.- | unknown gene | -

Subsystem: Ubiquinone and other terpenoid-quinone biosynthesis